1951451.0 (lanl/friendlyNets): Phenylalanine, tyrosine and tryptophan biosynthesis
Organism: Atopobiaceae bacterium UBA1025
10 reactions and 8 genes.
The model file names no subsystems; reactions are grouped by the subsystem or pathway that their identifiers have in BiGG, VMH, KEGG or MetaCyc, so a group may be only a fragment of its pathway.

- Pretyrosine + NADP → L-Tyrosine + NADPH + CO2 in the cytosol. L-arogenate:NADP+ oxidoreductase (EC 1.3.1.78, 1.3.1.79), encoded by MCR4870284.1.
- Shikimate + ATP → 3-phosphoshikimate + ADP + H+ in the cytosol. ATP:shikimate 3-phosphotransferase (EC 2.7.1.71), encoded by MCR4871093.1.
- Phosphoenolpyruvate + 3-phosphoshikimate ⇌ Phosphate + 5-O--1-Carboxyvinyl-3-phosphoshikimate in the cytosol. Phosphoenolpyruvate:3-phosphoshikimate 5-O-(1-carboxyvinyl)-transferase (EC 2.5.1.19), encoded by MCR4870282.1.
- 5-O--1-Carboxyvinyl-3-phosphoshikimate → Chorismate + Phosphate in the cytosol. 5-O-(1-Carboxyvinyl)-3-phosphoshikimate phosphate-lyase (chorismate-forming) (EC 4.2.3.5), encoded by MCR4870281.1.
- Prephenate + NAD → p-hydroxyphenylpyruvate + NADH + CO2 in the cytosol. Prephenate:NAD+ oxidoreductase(decarboxylating) (EC 1.3.1.12), encoded by MCR4870282.1.
- NADP + Shikimate ⇌ 3-Dehydroshikimate + NADPH + H+ in the cytosol. Shikimate:NADP+ 3-oxidoreductase (EC 1.1.1.25, 1.1.1.282), encoded by MCR4870279.1.
- H2O + Phosphoenolpyruvate + D-Erythrose4-phosphate → Phosphate + DAHP in the cytosol. Phosphoenolpyruvate:D-erythrose-4-phosphate C-(1-carboxyvinyl)transferase (phosphate hydrolysing, 2-carboxy-2-oxoethyl-forming) (EC 2.5.1.54, 4.1.2.15), encoded by MCR4870285.1.
- DAHP → 5-Dehydroquinate + Phosphate in the cytosol. 2-Dehydro-3-deoxy-D-arabino-heptonate 7-phosphate phosphate-lyase (cyclyzing) (EC 4.2.3.4), encoded by MCR4870283.1.
- 5-Dehydroquinate → H2O + 3-Dehydroshikimate in the cytosol. 3-Dehydroquinate hydro-lyase (EC 4.2.1.10), encoded by MCR4870278.1.
- NAD + Pretyrosine → NADH + CO2 + L-Tyrosine in the cytosol. L-arogenate:NAD+ oxidoreductase (EC 1.3.1.43, 1.3.1.79), encoded by MCR4870284.1.

Genes: MCR4870284.1, MCR4871093.1, MCR4870282.1, MCR4870283.1, MCR4870279.1, MCR4870281.1, MCR4870278.1, MCR4870285.1